Alanine, aspartate and glutamate metabolism in Lactobacillus ultunensis DSM 16047
Subsystem of Lactobacillus ultunensis DSM 16047 (Tjmoutinho/Lactobacillus), a genome-scale metabolic model of Lactobacillus ultunensis DSM 16047. It holds 8 reactions and 8 genes.
The model file names no subsystems; reactions are grouped by the subsystem or pathway that their identifiers have in BiGG, VMH, KEGG or MetaCyc, so a group may be only a fragment of its pathway.

- H2O + NADP + 4-Oxobutanoate -> NADPH + Succinate + 2 H+ in the cytosol. Succinate-semialdehyde:NADP+ oxidoreductase (EC 1.2.1.16, 1.2.1.79), encoded by 525365_._3_._peg_._1026.
- H2O + N-Acetyl-L-aspartate <-> Acetate + L-Aspartate in the cytosol. N-Acetyl-L-aspartate amidohydrolase (EC 3.5.1.15), encoded by 525365_._3_._peg_._1590.
- H2O + ATP + L-Aspartate + L-Glutamine -> PPi + AMP + L-Glutamate + 2 H+ + L-Asparagine in the cytosol. L-aspartate:L-glutamine amido-ligase (AMP-forming) (EC 6.3.5.4), encoded by 525365_._3_._peg_._1898 or 525365_._3_._peg_._1951.
- ATP + NH3 + L-Glutamate -> ADP + Phosphate + L-Glutamine + H+ in the cytosol. L-Glutamate:ammonia ligase (ADP-forming) (EC 6.3.1.2), encoded by 525365_._3_._peg_._1493.
- 2-Oxoglutarate + L-Aspartate <-> L-Glutamate + Oxaloacetate in the cytosol. L-Aspartate:2-oxoglutarate aminotransferase (EC 2.6.1.1), encoded by 525365_._3_._peg_._39.
- ATP + NH3 + L-Aspartate -> PPi + AMP + 2 H+ + L-Asparagine in the cytosol. L-Aspartate:ammonia ligase (AMP-forming) (EC 6.3.1.1, 6.3.5.4), encoded by 525365_._3_._peg_._792.
- H2O + NAD + 4-Oxobutanoate -> NADH + Succinate + 2 H+ in the cytosol. Succinate-semialdehyde:NAD+ oxidoreductase (EC 1.2.1.16, 1.2.1.24), encoded by 525365_._3_._peg_._1026.
- H2O + 2 ATP + CO2 + NH3 <-> 2 ADP + Phosphate + 3 H+ + Carbamoylphosphate in the cytosol. Carbon-dioxide:ammonia ligase (ADP-forming,carbamate-phosphorylating) (EC 6.3.4.16, 6.3.4.16-), encoded by 525365_._3_._peg_._1687.

Genes: 525365_._3_._peg_._1026, 525365_._3_._peg_._1898, 525365_._3_._peg_._1951, 525365_._3_._peg_._1590, 525365_._3_._peg_._792, 525365_._3_._peg_._1493, 525365_._3_._peg_._1687, 525365_._3_._peg_._39